Reactions with no subsystem in Streptomyces leeuwenhoekii
Subsystem of 1437453.6 (emmamglass/ProbioticsAndWomensHealth), a genome-scale metabolic model of Streptomyces leeuwenhoekii. It holds 123 reactions and 281 genes.
Gene identifiers with a prefix, such as ace:Acel_0471, appear to be sequence matches in KEGG and can belong to other species.

1. dTDPglucose 4-epimerase, EC 5.1.3.2
   dTDPglucose <-> dTDP-galactose  (cytosol)
   Genes: ace:Acel_0471 or sle:sle_46460 or ank:AnaeK_1551 or iva:Isova_1441 or dra:DR_0711 or ssyi:EKG83_11525 or sle:sle_41440 or svl:Strvi_3816 or sle:sle_31670

2. 2-oxoglutarate synthase, EC 1.2.7.3
   Succinyl-CoA + CO2 + H+ + Reducedferredoxin <-> 2-Oxoglutarate + CoA + Oxidizedferredoxin  (cytosol)
   Genes: sle:sle_30300 or sle:sle_30310 or pbf:CFX0092_A1556

3. (FeFe)-hydrogenase, EC 1.12.7.2, 1.12.99.-
   2 H+ + 2 Reducedferredoxin <-> 2 Oxidizedferredoxin + H2  (cytosol)
   Genes: bih:BIP78_0246 or thg:TCELL_1277 or ppd:Ppro_3524 or tsi:TSIB_1299 or tba:TERMP_01475 or harc:HARCEL1_02940

4. Hydrogen-sulfide:ferredoxin oxidoreductase, EC 1.8.7.1
   7 H+ + Selenite + 6 Reducedferredoxin <-> 3 H2O + Selenide + 6 Oxidizedferredoxin  (cytosol)
   Genes: sle:sle_15730

5. Zeta Carotene Hydrogen Donor Oxygen Oxidoreductase
   Neurosporene + H2 -> zeta-Carotene  (cytosol)
   Genes: nno:NONO_c55590 or sle:sle_65920

6. Plastoquinol:oxidized-plastocyanin oxidoreductase, EC 1.10.9.1
   Plastoquinol-9 + 2 Oxidized plastocyanin <-> Plastoquinone A + 2 Reduced plastocyanin + 2 H+  (cytosol)
   Genes: nsr:NS506_02730

7. Plastoquinol:oxidized-plastocyanin oxidoreductase, EC 1.10.9.1
   Plastoquinol-1 + 2 Oxidized plastocyanin <-> Plastoquinone-1 + 2 H+ + 2 Reduced plastocyanin  (cytosol)
   Genes: nsr:NS506_02730

8. Pled, EC 2.7.7.65
   2 GTP <-> 2 PPi + cdiGMP + 2 H+  (cytosol)
   Genes: gba:J421_2715 or scl:sce1764 or vbh:CMV30_16975 or fra:Francci3_2523 or azq:G3580_13835 or och:CES85_3907 or cfh:C1707_23570 or sat:SYN_00875 or aab:A4R43_11530 or plh:VT85_14785 or des:DSOUD_1479 or cfus:CYFUS_007056 or mrm:A7982_09144 or acp:A2cp1_0458 or sva:SVA_0957 or mbu:Mbur_1899 or mcw:A8L33_06330 or des:DSOUD_2381 or fgi:OP10G_3556 or sfu:Sfum_3257 or dal:Dalk_2974 or kra:Krad_0178 or ccro:CMC5_062170 or ade:Adeh_1368 or abq:ABAZ39_08570 or fer:FNB15_15710 or rgi:RGI145_07785 or phb:HYN04_05140

9. Cyanoglycoside glucohydrolase, EC 3.2.1.21
   Cyanoglycoside + H2O <-> Cyanohydrin + D-Glucose  (cytosol)
   Genes: sle:sle_61080 or lxy:O159_27230 or sle:sle_60470 or sle:sle_59070 or sle:sle_66530 or cai:Caci_3845 or mfol:DXT68_14260 or samb:SAM23877_1082 or cphy:B5808_14730 or sle:sle_44450 or sle:sle_13970 or sle:sle_19980 or now:GBF35_11770 or sle:sle_66560 or cmi:CMM_0299 or sle:sle_04070 or sle:sle_61750 or sle:sle_44400 or pfla:Pflav_048140 or sle:sle_04120 or noa:BKM31_32915

10. B-Galactosidase, EC 3.2.1.108, 3.2.1.23
   Galactose + D-Glucose -> LACT + H2O  (cytosol)
   Genes: bpla:bpln_1g01160 or grc:GI584_08315 or tth:TT_P0220 or sle:sle_13330 or pox:MB84_27025 or sle:sle_05330 or fgg:FSB75_17425 or pms:KNP414_06207 or gma:AciX8_3725

11. NADH:(quinone-acceptor) oxidoreductase, EC 1.6.5.2
   Vitamin K + NADH + H+ <-> Reduced Vitamin K + NAD  (cytosol)
   Genes: rmg:Rhom172_2379 or kra:Krad_0086 or now:GBF35_32755 or dat:HRM2_16600 or sle:sle_30330 or emg:BBD33_11400 or nja:NSJP_0091 or sfk:KY5_6107

12. O3-Acetyl-L-serine acetate-lyase (adding hydrogen sulfide), EC 2.5.1.47, 2.5.1.49
   O-Acetyl-L-serine + trdrd + H2S2O3 <-> Acetate + Sulfite + trdox + H+ + L-Cysteine  (cytosol)
   Genes: sco:SCO0992 or pfla:Pflav_073950 or nfa:PNF1_240 or sle:sle_03610 or rru:Rru_A2075 or sle:sle_60720

13. Citrate Oxaloacetate-Lyase (Forming Acetate From The Pro-S Carboxymethyl Group Of Citrate), EC 4.1.3.6
   Citrate <-> Acetate + Oxaloacetate  (cytosol)
   Genes: sle:sle_13040 or msao:MYCSP_06030 or lum:CNR27_03315 or sle:sle_51060

14. Hydrogen Sulfide Nadp Oxidoreductase
   3 H2O + NADP + H2S <-> NADPH + 5 H+ + Sulfite  (cytosol)
   Genes: bcg:BCG9842_B0373

15. O-Succinylhomoserine (Thiol)-Lyase, EC 2.5.1.48
   L-Cysteine + O-Succinyl-L-homoserine -> Succinate + H+ + Cystathionine  (cytosol)
   Genes: sle:sle_27290

16. Cystathionine beta-synthase, EC 4.2.1.22
   L-Serine + Homocysteine <-> H2O + Cystathionine  (cytosol)

17. Protein biosynthesis
   0.5 L-Alanine + 0.25 L-Arginine + 0.5 L-Asparagine + 0.5 L-Aspartate + 0.05 L-Cysteine + 0.25 L-Glutamine + 0.5 L-Glutamate + 0.5 Glycine + 0.05 L-Histidine + 0.5 L-Isoleucine + 0.5 L-Leucine + 0.5 L-Lysine + 0.25 L-Methionine + 0.5 L-Phenylalanine + 0.25 L-Proline + 0.5 L-Serine + 0.5 L-Threonine + 0.05 L-Tryptophan + 0.25 L-Tyrosine + 0.5 L-Valine + H2O + 20 ATP -> Protein biosynthesis + 20 ADP + 20 Phosphate  (cytosol)

18. Biomass Reaction
   0.4 Protein biosynthesis + 0.15 RNA transcription + 0.05 DNA replication + 0.05 Lipid + 0.2 Cofactor Pool + 20 H2O + 20 ATP -> Biomass + 20 ADP + 20 Phosphate  (cytosol)

19. Alpha-Amylase, Amy3, Putative / 1,4-Alpha-D-Glucan Glucanohydrolase, Putative, EC 3.2.1.1
   Starch <-> Dextrin  (cytosol)
   Genes: sle:sle_49310 or sle:sle_22150 or sle:sle_65340

20. Dihydrolipoamide Dehydrogenase, EC 1.8.1.4
   Dihydrolipoamide + NAD <-> NADH + H+ + Lipoamide  (cytosol)
   Genes: dru:Desru_3401 or sle:sle_49600 or mmes:MMSR116_02745 or nbr:O3I_019205 or sle:sle_15980

21. PYRUVATEDECARB-RXN, EC 1.2.4.1
   Lipoamide + Pyruvate + H+ -> S-Acetyldihydrolipoamide + CO2  (cytosol)
   Genes: sle:sle_48240 or sle:sle_45820 or sle:sle_49570 or sle:sle_35230 or sle:sle_03030 or sle:sle_35370 or sle:sle_03020 or sle:sle_35220 or sle:sle_45810 or scw:TU94_16250

22. 3-Methyl-2-Oxobutanoate:Lipoamide Oxidoreductase(Decarboxylating And Acceptor-2-Methylpropanoylating), EC 1.2.4.4
   H+ + 3-Methyl-2-oxobutanoate + Lipoamide -> S-(2-Methylpropionyl)-dihydrolipoamide + CO2  (cytosol)
   Genes: sta:STHERM_c19760 or phm:PSMK_10410

23. 2-oxoisovalerate dehydrogenase, putative / 3-methyl-2-oxobutanoate dehydrogenase, putative / branched-chain alpha-keto acid dehydrogenase E1 alpha subunit, putative, EC 1.2.4.4
   2-Oxo-3-methylvalerate + H+ + Lipoamide <-> S-(2-Methylbutanoyl)-dihydrolipoamide + CO2  (cytosol)
   Genes: sta:STHERM_c19760 or phm:PSMK_10410

24. (5-L-Glutamyl)-Peptide:Se-Methylselenocysteine 5-Glutamyltransferase, EC 2.3.2.2
   Se-Methylselenocysteine + (5-L-Glutamyl)-peptide <-> 5-L-Glutamyl-Se-methylselenocysteine + Peptide  (cytosol)
   Genes: amd:AMED_0106 or sle:sle_13390 or sle:sle_13680

25. gamma-glutamyltranspeptidase family protein, EC 2.3.2.2
   Leukotriene C4 + H2O <-> LTD4 + 2-Aminoglutaric acid  (cytosol)
   Genes: amd:AMED_0106 or sle:sle_13390 or sle:sle_13680

26. Gamma Glutamyl Beta Aminopropiononitrile Amidohydrolase
   2-Aminoglutaric acid + H+ + L-3-Cyanoalanine -> gamma-Glutamyl-3-aminopropiononitrile + H2O + CO2  (cytosol)
   Genes: amd:AMED_0106 or sle:sle_13390 or sle:sle_13680

27. Sterol Nadph Oxygen Oxidoreductase 14 Methyl Cleaving
   2 Obtusifoliol + 2 NADPH + 3 O2 -> 2 delta8,14 -Sterol + 2 H2O + 2 NADP + 2 Formate + 4 H+  (cytosol)
   Genes: metu:GNH96_14140 or sini:GT972_07865 or samy:DB32_006288

28. Lanosterol Nadph Oxygen Oxidoreductase 14 Methyl Cleaving
   2 Lanosterol + 2 NADPH + 3 O2 -> 2 4,4-Dimethyl-5alpha-cholesta-8,14,24-trien-3beta-ol + 2 H2O + 2 NADP + 2 Formate + 4 H+  (cytosol)
   Genes: metu:GNH96_14140 or sini:GT972_07865 or samy:DB32_006288

29. Purine-Nucleoside:Phosphate Ribosyltransferase, EC 2.4.2.1
   Purine + Ribose 1-phosphate -> Nebularine + Phosphate  (cytosol)
   Genes: sle:sle_27600

30. xylitol:oxygen oxidoreductase, EC 1.1.3.41
   Xylitol + O2 -> Xylose + H2O2  (cytosol)
   Genes: sle:sle_15280 or cug:C1N91_11615

31. ATP:adenylylsulfate 3'-phosphotransferase, EC 2.7.1.25
   Adenylylselenate + ATP <-> 3'-Phosphoadenylylselenate + ADP + H+  (cytosol)
   Genes: pmob:HG718_01310 or rpc:RPC_4017 or sno:Snov_3279 or fer:FNB15_04195 or rop:ROP_09870 or sle:sle_15760 or cad:Curi_c25190

32. N-Acetylmuramoyl-Ala amidohydrolase, EC 3.5.1.28
   N-Acetylmuramoyl-Ala + H2O <-> N-Acetyl-D-muramoate + L-Alanine  (cytosol)
   Genes: dai:Desaci_4658 or sri:SELR_04350 or bmyc:DJ92_603 or lby:Lbys_1835 or sle:sle_48760 or ddr:Deide_2p01850 or scy:SCATT_26500 or crs:FQB35_15530 or tvu:AB849_000850 or pgq:FK545_08575 or sbx:CA265_20020 or micg:GJV80_20440 or ain:Acin_1215 or ocb:CV093_18635 or kal:KALB_1781 or asb:RATSFB_0177 or strs:SSAL8618_05330

33. 1.3.1.10-RXN, EC 1.3.1.104, 1.3.1.39
   Acyl-[acyl-carrier protein] + NADP <-> trans-2,3-Dehydroacyl-[acyl-carrier protein] + NADPH + H+  (cytosol)
   Genes: sle:sle_01250 or caba:SBC2_30110

34. Glucose 6-Phosphate Dehydrogenase (G6P-A), EC 1.1.1.49
   NADP + 6-O-phosphonato-alpha-D-glucopyranose <-> NADPH + H+ + 6-phospho-D-glucono-1-5-lactone  (cytosol)
   Genes: sle:sle_52050 or sle:sle_11620

35. Geranylgeranyl Reductase
   NADPH + 5 H+ + Geranylgeranyl diphosphate <-> NADP + Phytyl diphosphate  (cytosol)
   Genes: mex:Mext_4822 or meti:DK427_18055 or bvr:BVIR_564

36. R05659
   2-Inosose -> D-2,3-Diketo 4-deoxy-epi-inositol + H2O  (cytosol)
   Genes: ncb:C0V82_17550 or slq:M495_12450 or sle:sle_08690

37. 4a-hydroxytetrahydrobiopterin hydro-lyase, EC 4.2.1.96
   4a-Hydroxytetrahydrobiopterin <-> Dihydrobiopterin + H2O  (cytosol)
   Genes: cart:PA27867_1125 or cphy:B5808_14515 or lxl:KDY119_02137 or sle:sle_12390 or cry:B7495_05565

38. 2-Propyn-1-al:NAD+ oxidoreductase, EC 1.2.1.3
   2-Propyn-1-al + H2O + NAD <-> Propynoate + NADH + 2 H+  (cytosol)
   Genes: sle:sle_27650 or nml:Namu_1348 or sle:sle_54100 or sma:SAVERM_2579 or sle:sle_32380 or hvo:HVO_B0371 or sle:sle_64720

39. UDP-N-acetyl-D-glucosamine:protein-O-beta-N-acetyl-D-glucosaminyl transferase, EC 2.4.1.255
   UDP-N-acetylglucosamine + [Protein]-L-serine <-> [Protein]-3-O-(N-acetyl-D-glucosaminyl)-L-serine + UDP  (cytosol)
   Genes: puf:UFO1_2904 or acy:Anacy_3574 or csa:Csal_1986

40. Methanol Hydrogen Peroxide Oxidoreductase, EC 1.11.1.21, 1.11.1.6, 1.11.1.7
   Methanol + H2O2 -> Formaldehyde + 2 H2O  (cytosol)
   Genes: sle:sle_65590 or sle:sle_14750 or sle:sle_25340 or rsa:RSal33209_0845

41. Melibiose Galactohydrolase (Glc-A)
   H2O + Melibiose <-> Galactose + ALPHA-D-GLUCOSE  (cytosol)
   Genes: sle:sle_08850 or mcab:HXZ27_03205 or svl:Strvi_2248 or sle:sle_10440

42. R04592, EC 1.3.99.-
   FAD + (25S)-3alpha,7alpha,12alpha-Trihydroxy-5beta-cholestan-26-oyl-CoA <-> 3alpha,7alpha,12alpha-Trihydroxy-5beta-cholest-24-enoyl-CoA + FADH2  (cytosol)
   Genes: mjl:Mjls_4688 or mlb:MLBr02563

43. rxn03129, EC 1.3.99.-
   3alpha,7alpha-Dihydroxy-5beta-cholestanoyl-CoA + FAD <-> 3alpha,7alpha-Dihydroxy-5beta-cholest-24-enoyl-CoA + FADH2  (cytosol)
   Genes: mjl:Mjls_4688 or mlb:MLBr02563

44. 3'(2'),5'-BISPHOSPHATE-NUCLEOTIDASE-RXN, EC 3.1.3.7
   H2O + Adenosine 3-5-bisphosphate -> Phosphate + AMP  (cytosol)
   Genes: dal:Dalk_2742 or sle:sle_25810 or svu:B1H20_24175 or kst:KSMBR1_2007

45. Protein N6 Octanoyl Lysine Sulfur Sulfurtransferase
   2 S + Protein N6-(octanoyl)lysine + S-Adenosyl-L-methionine <-> L-Methionine + H+ + 5'-Deoxyadenosine + Protein N6-(lipoyl)lysine  (cytosol)
   Genes: sle:sle_49480

46. ferreirin:NADP+ oxidoreductase, EC 1.3.1.45
   Dehydroferreirin + NADPH + 2 H+ <-> Ferreirin + NADP  (cytosol)
   Genes: hrr:HZS55_11330 or sle:sle_49380

47. rxn02260, EC 3.1.2.4, 6.2.1.-
   3-Hydroxypropanoyl-CoA + ADP + Phosphate -> ATP + CoA + Hydracrylic acid  (cytosol)
   Genes: tah:SU86_009005

48. ATP:N-acetyl-D-glucosamine 1-phosphotransferase, EC 2.7.1.162
   ATP + N-Acetyl-beta-D-glucosamine <-> 2-acetamido-2-deoxy-1-O-phosphonato-alpha-D-glucopyranose + ADP + H+  (cytosol)
   Genes: sgn:SGRA_0649 or pacd:EGX94_02510

49. rxn03282, EC 1.1.1.1
   5beta-Cholestane-3alpha,7alpha,26-triol + NAD <-> NADH + H+ + 3alpha,7alpha-Dihydroxy-5beta-cholestan-26-al  (cytosol)
   Genes: ret:RHE_CH00460 or esi:Exig_1536 or sma:SAVERM_5335

50. 3alpha,7alpha-Dihydroxy-5beta-cholestan-26-al:NAD+ oxidoreductase, EC 1.2.1.3
   3alpha,7alpha-Dihydroxy-5beta-cholestan-26-al + H2O + NAD <-> 3alpha,7alpha-Dihydroxy-5beta-cholestanate + NADH + 2 H+  (cytosol)
   Genes: sle:sle_27650 or nml:Namu_1348 or sle:sle_54100 or sma:SAVERM_2579 or sle:sle_32380 or hvo:HVO_B0371 or sle:sle_64720

51. Monocarboxylic acid amide amidohydrolase, EC 3.5.1.4
   Monocarboxylic acid amide + H2O <-> NH3 + Carboxylic acid  (cytosol)
   Genes: noa:BKM31_32990 or lagg:B0E33_10030 or fbt:D770_25305 or sle:sle_14480 or sle:sle_08420 or vei:Veis_0353

52. 2-Acylglycerol Acylhydrolase, EC 3.1.1.23
   2-Glyceride + H2O <-> Carboxylic acid + H+ + Glycerol  (cytosol)
   Genes: lej:ETW24_22615 or mari:ACP86_06690

53. cardiolipin synthase (periplasmic, n-C18:0)
   2 Phosphatidylglycerol dioctadecanoyl <-> Glycerol + cardiolipin tetraoctadecanoyl  (cytosol)

54. cardiolipin hydrolase (periplasm, n-C18:0)
   cardiolipin tetraoctadecanoyl + H2O <-> 1,2-dioctadecanoyl-sn-glycerol 3-phosphate + Phosphatidylglycerol dioctadecanoyl  (cytosol)

55. 1-octadecanoyl-sn-glycerol 3-phosphate O-acyltransferase (n-C18:0), EC 2.3.1.51
   1-octadecanoyl-sn-glycerol 3-phosphate + Octadecanoyl-ACP + 2 H+ <-> 1,2-dioctadecanoyl-sn-glycerol 3-phosphate + ACP  (cytosol)

56. glycerol-3-phosphate acyltransferase (C14:0), EC 2.3.1.15
   Glycerol-3-phosphate + Myristoyl-ACP <-> 1-tetradecanoyl-sn-glycerol 3-phosphate + ACP  (cytosol)

57. glycerol-3-phosphate acyltransferase (C18:0), EC 2.3.1.15
   H+ + Glycerol-3-phosphate + Octadecanoyl-ACP <-> ACP + 1-octadecanoyl-sn-glycerol 3-phosphate  (cytosol)

58. Fatty Acid Biosynthesis (N-C18:0)
   16 NADPH + 15 H+ + Acetoacetyl-ACP + 7 Malonyl-acyl-carrierprotein- <-> 8 H2O + 16 NADP + 7 CO2 + 7 ACP + Octadecanoyl-ACP  (cytosol)

59. 1-tetradecanoyl-sn-glycerol 3-phosphate O-acyltransferase (n-C14:0), EC 2.3.1.51
   1-tetradecanoyl-sn-glycerol 3-phosphate + H+ + Myristoyl-ACP <-> 1,2-ditetradecanoyl-sn-glycerol 3-phosphate + ACP  (cytosol)

60. diacylglycerol kinase (n-C14:0), EC 2.7.1.107
   1,2-Diacyl-sn-glycerol ditetradecanoyl + ATP <-> 1,2-ditetradecanoyl-sn-glycerol 3-phosphate + ADP  (cytosol)

61. CDP-diacylglycerol synthetase (n-C14:0), EC 2.7.7.41
   CTP + 1,2-ditetradecanoyl-sn-glycerol 3-phosphate <-> CDP-1,2-ditetradecanoylglycerol + PPi + H+  (cytosol)

62. Phosphatidylglycerol synthase (n-C14:0), EC 2.7.8.5
   Glycerol-3-phosphate + CDP-1,2-ditetradecanoylglycerol <-> CMP + Phosphatidylglycerophosphate ditetradecanoyl  (cytosol)

63. Lipid composition
   0.005 Phosphatidylglycerophosphate ditetradecanoyl + 0.005 Phosphatidylglycerophosphate dihexadecanoyl + 0.005 Diglucosyl-1,2 dipalmitoylglycerol + 0.005 Diglucosyl-1,2 dimyristoylglycerol + 0.005 Monoglucosyl-1,2 dimyristoylglycerol + 0.005 Phosphatidylglycerol dioctadecanoyl + 0.005 Monoglucosyl-1,2 dipalmitoylglycerol -> Lipid  (cytosol)

64. Acetaldehyde oxime hydro-lyase, EC 4.99.1.5
   Aldoxime <-> R-CN + H2O  (cytosol)
   Genes: noh:G5V57_16060

65. Se-Adenosylselenohomocysteine hydrolase, EC 3.3.1.1
   Se-Adenosylselenohomocysteine + H2O <-> Selenohomocysteine + Adenosine  (cytosol)
   Genes: scw:TU94_13200 or osp:Odosp_1429

66. L-Serine hydro-lyase (adding homocysteine), EC 4.2.1.22
   L-Serine + Selenohomocysteine <-> H2O + Selenocystathionine  (cytosol)
   Genes: psuu:Psuf_005310 or sle:sle_41970

67. Selenocystathionine Lysteine-lyase (deaminating), EC 4.4.1.1
   Selenocystathionine + H2O <-> NH3 + 2-Oxobutyrate + Selenocysteine  (cytosol)
   Genes: sle:sle_36370

68. (S)-2-Aceto-2-hydroxybutanoate pyruvate-lyase (carboxylating), EC 2.2.1.6
   2-Oxobutyrate + 2-Hydroxyethyl-ThPP <-> TPP + 2-Aceto-2-hydroxybutanoate  (cytosol)
   Genes: splb:SFPGR_29170 or scw:TU94_23245 or sle:sle_21470 or sle:sle_11780 or sle:sle_03050 or sle:sle_44740

69. (S)-2-Acetolactate pyruvate-lyase (carboxylating), EC 2.2.1.6
   Pyruvate + 2-Hydroxyethyl-ThPP <-> TPP + (2S)-2-hydroxy-2-methyl-3-oxobutanoate  (cytosol)
   Genes: splb:SFPGR_29170 or scw:TU94_23245 or sle:sle_21470 or sle:sle_11780 or sle:sle_03050 or sle:sle_44740

70. 2-Acetolactate pyruvate-lyase (carboxylating), EC 2.2.1.6
   Pyruvate + 2-Hydroxyethyl-ThPP <-> TPP + ALCTT  (cytosol)
   Genes: splb:SFPGR_29170 or scw:TU94_23245 or sle:sle_21470 or sle:sle_11780 or sle:sle_03050 or sle:sle_44740

71. 2-dehydro-L-idonate:NADP+ 5-oxidoreductase, EC 1.1.1.274
   2-Dehydro-D-galactonate + NADP <-> 2,5-diketo-D-gluconate + NADPH + H+  (cytosol)
   Genes: sle:sle_12320 or sle:sle_65490

72. 4-(phosphonooxy)threonine:NAD oxidoreductase, EC 1.1.1.262
   NAD + 4-(Phosphonooxy)-threonine -> NADH + CO2 + 3-Amino-2-oxopropyl phosphate  (cytosol)
   Genes: rhj:HZY79_12550

73. (3R)-3-hydroxyacyl-CoA hydro-lyase, EC 4.2.1.119
   (R)-3-Hydroxyacyl-CoA <-> trans-2-Enoyl-CoA + H2O  (cytosol)
   Genes: htu:Htur_2338 or pcay:FRD00_09620 or naj:B1756_11370

74. 4-amino-4-deoxy-alpha-L-arabinopyranosyl ditrans,octacis-undecaprenyl phosphate:KDO2-lipid A 4-amino-4-deoxy-alpha-L-arabinopyranosyltransferase, EC 2.4.2.43
   kdo2-lipid a + Undecaprenyl phosphate alpha-L-Ara4N <-> alpha-Kdo-(2->4)-alpha-Kdo-(2->6)-[4-P-L-Ara4N]-lipid A + (2Z,6Z,10Z,14Z,18Z,22Z,26Z,30Z,34E,38E)-3,7,11,15,19,23,27,31,35,39,43-undecamethyltetratetraconta-2,6,10,14,18,22,26,30,34,38,42-undecaen-1-yl phosphate  (cytosol)
   Genes: lyt:DWG18_02090 or lrs:PX52LOC_02668

75. UDP-glucose:ditrans,octacis-undecaprenyl-phosphate glucose phosphotransferase, EC 2.7.8.31
   (2Z,6Z,10Z,14Z,18Z,22Z,26Z,30Z,34E,38E)-3,7,11,15,19,23,27,31,35,39,43-undecamethyltetratetraconta-2,6,10,14,18,22,26,30,34,38,42-undecaen-1-yl phosphate + UDP-glucose <-> alpha-D-Glucopyranosyl-diphospho-ditrans,octacis-undecaprenol + UMP  (cytosol)
   Genes: saci:Sinac_5390

76. Undecaprenyl Phosphate-Alpha-L-Ara4N Transferase, EC 2.4.2.43
   Lipid IV(A) + Undecaprenyl phosphate alpha-L-Ara4N <-> Lipid IIA + (2Z,6Z,10Z,14Z,18Z,22Z,26Z,30Z,34E,38E)-3,7,11,15,19,23,27,31,35,39,43-undecamethyltetratetraconta-2,6,10,14,18,22,26,30,34,38,42-undecaen-1-yl phosphate  (cytosol)
   Genes: lyt:DWG18_02090 or lrs:PX52LOC_02668

77. Undecaprenyl Phosphate-Alpha-L-Ara4N Transferase, EC 2.4.2.43
   kdo2-lipid iva + Undecaprenyl phosphate alpha-L-Ara4N <-> 4'-alpha-L-Ara4N-alpha-KDO-(2->4)-alpha-KDO-(2->6)-lipid IVA + (2Z,6Z,10Z,14Z,18Z,22Z,26Z,30Z,34E,38E)-3,7,11,15,19,23,27,31,35,39,43-undecamethyltetratetraconta-2,6,10,14,18,22,26,30,34,38,42-undecaen-1-yl phosphate  (cytosol)
   Genes: lyt:DWG18_02090 or lrs:PX52LOC_02668

78. glutathione-disulfide reductase, EC 1.8.1.7
   NADH + H+ + Oxidized glutathione <-> NAD + 2 GSH  (cytosol)
   Genes: mzh:Mzhil_1631

79. 4-Carboxy-2-oxo-3-hexenedioate delta2,delta4-2-oxo,delta3-isomerase, EC 5.3.3.10
   4-Carboxy-2-oxo-3-hexenedioate <-> 4-Carboxy-2-hydroxyhexa-2,4-dienedioate  (cytosol)
   Genes: sle:sle_08990 or sle:sle_49330

80. Dolichyl-phosphate-D-mannose:protein O-D-mannosyltransferase, EC 2.4.1.109
   Protein serine + Dolichyl phosphate D-mannose <-> O-D-Mannosylprotein + H+ + Dolichyl phosphate  (cytosol)
   Genes: kra:Krad_0362 or sle:sle_41320

81. Udp Glucose Nad 6 Oxidoreductase
   H2O + NAD + UDP-glucose -> NADH + 4 H+ + UDPglucuronate  (cytosol)
   Genes: sle:sle_02160 or sle:sle_42240

82. Alpha-D-Glucuronate:N-Acetyl-Beta-D-Galactosaminyl-(1->4)-Beta-D-Glucuronosyl-Proteoglycan 3-Beta-Glucuronosyltransferase, EC 2.4.1.226
   N-Acetyl-beta-D-galactosaminyl-(1->4)-beta-D- glucuronosylproteoglycan + UDPglucuronate <-> beta-D-Glucuronosyl-(1->3)-N-acetyl-beta-D-galactosaminyl-(1->4)- beta-D-glucuronosylproteoglycan + UDP  (cytosol)
   Genes: ag:BAC00523

83. Atp:L-Selenomethione S-Adenosyltransferase, EC 2.5.1.6
   H2O + ATP + Selenomethionine <-> Se-Adenosylselenomethionine + Phosphate + PPi + H+  (cytosol)
   Genes: sle:sle_00980 or sle:sle_56330

84. Histidinol dehydrogenase, EC 1.1.1.23
   H2O + 2 NAD + L-Histidinol <-> 2 NADH + 3 H+ + L-Histidine  (cytosol)
   Genes: sle:sle_50870

85. CTP:tRNA cytidylyltransferase, EC 2.7.7.72
   tRNA with a 3' cytidine + CTP <-> tRNA with a 3' CC + PPi + H+  (cytosol)
   Genes: fmo:C4N19_00565 or bhy:BHWA1_01411

86. ATP:tRNA adenylyltransferase, EC 2.7.7.72
   tRNA with a 3' CC + ATP <-> tRNA with a 3' CCA end + PPi + H+  (cytosol)
   Genes: fmo:C4N19_00565 or bhy:BHWA1_01411

87. [enzyme]-S-sulfanylcysteine:tRNA-uridine sulfurtransferase(ATP-hydrolysing), EC 2.8.1.4
   tRNA uridine + C15812 + ATP <-> tRNA containing s2U + C15811 + PPi + AMP  (cytosol)
   Genes: sle:sle_21680

88. 6-Phospho-Beta-D-Glucosyl-(1->4)-D-Glucose 6-Phosphoglucohydrolase, EC 3.2.1.86
   cellobiose 6-phoshate + H2O <-> beta-D-Glucose + beta-D-Glucose 6-phosphate  (cytosol)
   Genes: sle:sle_11490 or sle:sle_10770

89. Fructokinase, EC 2.7.1.1, 2.7.1.4
   ATP + D-Fructose <-> ADP + H+ + D-fructose-6-phosphate  (cytosol)
   Genes: sle:sle_51860

90. rxn02425
   H2O + L-methylmalonyl-CoA -> CoA + H+ + Methylmalonate  (cytosol)
   Genes: mcab:HXZ27_13435 or sle:sle_47670

91. rxn07391
   beta-Carotene -> Isorenieratene + 8 H+  (cytosol)
   Genes: sle:sle_65890 or hoh:Hoch_2162

92. L-valine:NADP+ oxidoreductase (deaminating), EC 1.4.1.8
   L-Valine + H2O + NADP <-> NADPH + NH3 + H+ + 3-Methyl-2-oxobutanoate  (cytosol)
   Genes: sle:sle_37550

93. Os03g0599800 protein, EC 5.4.99.30
   UDP-L-arabinofuranose <-> UDP-L-arabinose  (cytosol)
   Genes: salr:FQU85_09020

94. Acyl-CoA:methylmalonyl-CoA C-acyltransferase (decarboxylating, oxoacyl- and enoyl-reducing), EC 2.3.1.111
   NADPH + 4 H+ + L-methylmalonyl-CoA + Acyl-CoA <-> Multi-methyl-branched acyl-CoA + H2O + NADP + CoA + CO2  (cytosol)
   Genes: goh:B932_3088 or fal:FRAAL1289

95. Nicotinate Nucleotide Pyrophosphate Phosphoribosyltransferase Carboxylating
   3 Quinolinate + H+ + 5 PRPP -> 13 CO + 6 PPi + 3 Nicotinate ribonucleotide  (cytosol)
   Genes: sle:sle_32050

96. acetyl-CoA:phosphinothricin N-acetyltransferase, EC 2.3.1.183
   L-2-Amino-4-(hydroxymethylphosphinyl)butanoate + Acetyl-CoA <-> N-Acetylphinothricin + CoA + H+  (cytosol)
   Genes: sct:SCAT_p1305

97. N-acyl-L-homoserine-lactone lactonohydrolase, EC 3.1.1.81
   N-Acyl-L-homoserine lactone + H2O <-> N-Acyl-L-homoserine + H+  (cytosol)
   Genes: teh:GKE56_14130

98. R07981_c
   2 1,3,7-Trimethyluric acid + 2 H2O + 3 O2 + 4 H+ -> 2 3,6,8-Trimethylallantoin + 2 CO2 + 2 H2O2  (cytosol)
   Genes: sle:sle_14680

99. Udp-N-Acetyl-D-Galactosamine:D-Glucuronyl-N-Acetyl-1,3-Beta-D-Galactosaminylproteoglycan Beta-1,4-N-Acetylgalactosaminyltransferase, EC 2.4.1.175
   D-Glucuronyl-N-acetyl-1,3-beta-D-galactosaminylproteoglycan + UDP-N-acetyl-D-galactosamine <-> N-Acetyl-beta-D-galactosaminyl-1,4-beta-D-glucuronyl-N-acetyl-1,3- beta-D-galactosaminylproteoglycan + UDP  (cytosol)
   Genes: ag:BAC00523

100. Aconitate Hydratase, Glyoxysome, EC 4.2.1.3
   Citrate <-> Isocitrate  (cytosol)
   Genes: sle:sle_17110

101. Acylphosphatase, EC 3.6.1.7
   H2O + 1,3-Bisphospho-D-glycerate -> Phosphate + H+ + 3-Phosphoglycerate  (cytosol)
   Genes: sle:sle_20710

102. 2-Methyl-3-oxopropanoate:NAD+ oxidoreductase (CoA-propanoylating), EC 1.2.1.27
   3-Oxo-2-methylpropanoate + NAD + CoA <-> NADH + CO2 + Propionyl-CoA  (cytosol)
   Genes: sle:sle_45140

103. methylamine:oxygen oxidoreductase (deaminating) (copper-containing), EC 1.4.3.21
   H2O + O2 + Methanamine -> NH3 + H2O2 + Formaldehyde  (cytosol)
   Genes: sle:sle_15920

104. (2E,6E)-Farnesyl-Diphosphate Diphosphate-Lyase (Adding Water;Acetone-Geosmin-Forming), EC 4.2.3.-
   2 H2O + Farnesyldiphosphate -> PPi + H+ + Acetone + Geosmin  (cytosol)
   Genes: sle:sle_16070

105. DNA replication
   dATP + 0.5 dCTP + TTP + 0.5 dGTP + 4 ATP + H2O -> DNA replication + 4 ADP + 4 Phosphate + PPi  (cytosol)

106. RXN-10033
   NH3 + H+ + 5-Dehydroquinate -> 4 H2O + ABEE  (cytosol)

107. Cofactor Pool
   0.005 Mn2+ + 0.005 Na+ + 0.005 Ca2+ + 0.005 K+ + 0.005 BIOT + 0.005 PAN + 0.005 Pyridoxol + 0.005 Folate + 0.005 Nicotinamide + 0.005 ABEE + 0.005 Riboflavin + 0.005 Thiamin + 0.005 Co2+ + 0.005 Mg + 0.005 Fe2+ + 0.005 Cl- + 0.005 Acetyl-CoA + 0.0005 CoA + 0.0005 FAD + 0.005 NAD + 0.005 NADH + 0.005 NADP + 0.005 NADPH + 0.005 ATP + 0.005 ADP + 0.5 Phosphate + 0.005 PPi + 0.005 GTP + 0.005 GDP -> Cofactor Pool  (cytosol)

108. CDP-Diacylglycerol pyrophostatase (n-C16:0), EC 3.6.1.26
   CDP-1,2-dihexadecanoylglycerol + H2O <-> 1,2-dihexadecanoyl-sn-glycerol 3-phosphate + CMP + H+  (cytosol)

109. diacylglycerol kinase (n-C16:0), EC 2.7.1.107
   1,2-Diacyl-sn-glycerol dihexadecanoyl + ATP <-> ADP + 1,2-dihexadecanoyl-sn-glycerol 3-phosphate  (cytosol)

110. Phospholipase A1 (phosphatidate, n-C16:0) (periplasm), EC 3.1.1.32
   H2O + 1,2-dihexadecanoyl-sn-glycerol 3-phosphate <-> H+ + Palmitate + 2-hexadecanoyl-sn-glycerol 3-phosphate  (cytosol)

111. Lysophospholipase L2 (2-acylglycerophosphotidate, n-C16:0), EC 3.1.1.5
   2-hexadecanoyl-sn-glycerol 3-phosphate + H2O <-> 2 H+ + Glycerol-3-phosphate + Palmitate  (cytosol)

112. Phosphatidylglycerol synthase (n-C16:0), EC 2.7.8.5
   Glycerol-3-phosphate + CDP-1,2-dihexadecanoylglycerol <-> CMP + Phosphatidylglycerophosphate dihexadecanoyl  (cytosol)

113. palmitoyl-UDP-glucosyltransferase (monoglucosyl)
   UDP-glucose + 1,2-Diacyl-sn-glycerol dihexadecanoyl <-> Monoglucosyl-1,2 dipalmitoylglycerol + UDP  (cytosol)

114. palmitoyl-UDP-glucosyltransferase (diglucosyl)
   UDP-glucose + Monoglucosyl-1,2 dipalmitoylglycerol <-> UDP + Diglucosyl-1,2 dipalmitoylglycerol  (cytosol)

115. Sodium Pump, EC 3.6.3.9, 7.2.2.l
   2 K+ [extracellular] + H2O [extracellular] + ATP [cytosol] + 3 Na+ [extracellular] <-> ADP [cytosol] + Phosphate [cytosol] + H+ [cytosol] + 2 K+ [cytosol] + 3 Na+ [cytosol]

116. Fatty acid oxidation (n-C16:0)
   7 NADH + PPi + AMP + 8 Acetyl-CoA + 8 H+ + 7 FADH2 -> 7 H2O + ATP + 7 NAD + 8 CoA + 7 FAD + Palmitate  (cytosol)

117. myristoyl-UDP-glucosyltransferase (monoglucosyl)
   UDP-glucose + 1,2-Diacyl-sn-glycerol ditetradecanoyl <-> UDP + Monoglucosyl-1,2 dimyristoylglycerol  (cytosol)

118. myristoyl-UDP-glucosyltransferase (diglucosyl)
   UDP-glucose + Monoglucosyl-1,2 dimyristoylglycerol <-> UDP + Diglucosyl-1,2 dimyristoylglycerol  (cytosol)

119. RNA transcription
   0.5 CTP + 0.5 UTP + 2 ATP + 0.5 GTP + H2O -> RNA transcription + 2 ADP + 2 Phosphate + PPi  (cytosol)

120. Nitrite:(acceptor) oxidoreductase, EC 1.7.99.4
   Nitrite + 2 Cytochrome c3+ + H2O <-> 2 Cytochrome c2+ + Nitrate + 3 H+  (cytosol)
   Genes: cwo:Cwoe_1488 or sle:sle_12430 or mtu:Rv1736c or sle:sle_12460 or sle:sle_12440 or sle:sle_47390

121. Cytochrome C Oxidase, EC 1.7.2.1, 1.9.3.1
   O2 + 4 H+ + 4 Cytochrome c2+ <-> 2 H2O + 4 Cytochrome c3+  (cytosol)
   Genes: hhy:Halhy_4875 or sle:sle_49840 or scw:TU94_09370 or cqf:GBG65_17490 or scw:TU94_09345 or sle:sle_65810 or pspi:PS2015_32

122. Acetyl-Coa Carboxylase (Biotin-Dependent), EC 6.4.1.2
   Carboxybiotin-carboxyl-carrier protein + Acetyl-CoA <-> Malonyl-CoA + Holo-[carboxylase]  (cytosol)
   Genes: lfr:LC40_0226

123. biotin carboxylase, EC 6.3.4.14
   ATP + H2CO3 + Holo-[carboxylase] <-> ADP + Phosphate + H+ + Carboxybiotin-carboxyl-carrier protein  (cytosol)
   Genes: sle:sle_27560 or bwd:CT694_13345 or sle:sle_44630

Genes: ace:Acel_0471, sle:sle_46460, ank:AnaeK_1551, iva:Isova_1441, dra:DR_0711, ssyi:EKG83_11525, sle:sle_41440, svl:Strvi_3816, sle:sle_31670, sle:sle_30300, sle:sle_30310, pbf:CFX0092_A1556, sle:sle_48240, sle:sle_45820, sle:sle_49570, sle:sle_35230, sle:sle_03030, sle:sle_35370, sle:sle_03020, sle:sle_35220, sle:sle_45810, scw:TU94_16250, nsr:NS506_02730, gba:J421_2715, scl:sce1764, vbh:CMV30_16975, fra:Francci3_2523, azq:G3580_13835, och:CES85_3907, cfh:C1707_23570, sat:SYN_00875, aab:A4R43_11530, plh:VT85_14785, des:DSOUD_1479, cfus:CYFUS_007056, mrm:A7982_09144, acp:A2cp1_0458, sva:SVA_0957, mbu:Mbur_1899, mcw:A8L33_06330, des:DSOUD_2381, fgi:OP10G_3556, sfu:Sfum_3257, dal:Dalk_2974, kra:Krad_0178, ccro:CMC5_062170, ade:Adeh_1368, abq:ABAZ39_08570, fer:FNB15_15710, rgi:RGI145_07785, phb:HYN04_05140, sle:sle_61080, lxy:O159_27230, sle:sle_60470, sle:sle_59070, sle:sle_66530, cai:Caci_3845, mfol:DXT68_14260, samb:SAM23877_1082, cphy:B5808_14730, sle:sle_44450, sle:sle_13970, sle:sle_19980, now:GBF35_11770, sle:sle_66560, cmi:CMM_0299, sle:sle_04070, sle:sle_61750, sle:sle_44400, pfla:Pflav_048140, sle:sle_04120, noa:BKM31_32915, cwo:Cwoe_1488, sle:sle_12430, mtu:Rv1736c, sle:sle_12460, sle:sle_12440, sle:sle_47390, rmg:Rhom172_2379, kra:Krad_0086, now:GBF35_32755, dat:HRM2_16600, sle:sle_30330, emg:BBD33_11400, nja:NSJP_0091, sfk:KY5_6107, sco:SCO0992, pfla:Pflav_073950, nfa:PNF1_240, sle:sle_03610, rru:Rru_A2075, sle:sle_60720, sle:sle_49310, sle:sle_22150, sle:sle_65340, dru:Desru_3401, sle:sle_49600, mmes:MMSR116_02745, nbr:O3I_019205, sle:sle_15980, bcg:BCG9842_B0373, amd:AMED_0106, sle:sle_13390, sle:sle_13680, metu:GNH96_14140, sini:GT972_07865, samy:DB32_006288, sle:sle_27600, bpla:bpln_1g01160, grc:GI584_08315, tth:TT_P0220, sle:sle_13330, pox:MB84_27025, sle:sle_05330, fgg:FSB75_17425, pms:KNP414_06207, gma:AciX8_3725, sle:sle_15280, cug:C1N91_11615, pmob:HG718_01310, rpc:RPC_4017, sno:Snov_3279, fer:FNB15_04195, rop:ROP_09870, sle:sle_15760, cad:Curi_c25190, dai:Desaci_4658, sri:SELR_04350, bmyc:DJ92_603, lby:Lbys_1835, sle:sle_48760, ddr:Deide_2p01850, scy:SCATT_26500, crs:FQB35_15530, tvu:AB849_000850, pgq:FK545_08575, sbx:CA265_20020, micg:GJV80_20440, ain:Acin_1215, ocb:CV093_18635, kal:KALB_1781, asb:RATSFB_0177, strs:SSAL8618_05330, sle:sle_01250, caba:SBC2_30110, sle:sle_52050, sle:sle_11620, mex:Mext_4822, meti:DK427_18055, bvr:BVIR_564, ncb:C0V82_17550, slq:M495_12450, sle:sle_08690, cart:PA27867_1125, cphy:B5808_14515, lxl:KDY119_02137, sle:sle_12390, cry:B7495_05565, sle:sle_27650, nml:Namu_1348, sle:sle_54100, sma:SAVERM_2579, sle:sle_32380, hvo:HVO_B0371, sle:sle_64720, puf:UFO1_2904, acy:Anacy_3574, csa:Csal_1986, sle:sle_65590, sle:sle_14750, sle:sle_25340, rsa:RSal33209_0845, sle:sle_08850, mcab:HXZ27_03205, svl:Strvi_2248, sle:sle_10440, mjl:Mjls_4688, mlb:MLBr02563, nno:NONO_c55590, sle:sle_65920, dal:Dalk_2742, sle:sle_25810, svu:B1H20_24175, kst:KSMBR1_2007, bih:BIP78_0246, thg:TCELL_1277, ppd:Ppro_3524, tsi:TSIB_1299, tba:TERMP_01475, harc:HARCEL1_02940, saci:Sinac_5390, sta:STHERM_c19760, phm:PSMK_10410, sle:sle_49480, hrr:HZS55_11330, sle:sle_49380, tah:SU86_009005, sgn:SGRA_0649, pacd:EGX94_02510, psuu:Psuf_005310, sle:sle_41970, ret:RHE_CH00460, esi:Exig_1536, sma:SAVERM_5335, noa:BKM31_32990, lagg:B0E33_10030, fbt:D770_25305, sle:sle_14480, sle:sle_08420, vei:Veis_0353, sle:sle_36370, noh:G5V57_16060, hhy:Halhy_4875, sle:sle_49840, scw:TU94_09370, cqf:GBG65_17490, scw:TU94_09345, sle:sle_65810, pspi:PS2015_32, scw:TU94_13200, osp:Odosp_1429, lej:ETW24_22615, mari:ACP86_06690, lfr:LC40_0226, sle:sle_12320, sle:sle_65490, rhj:HZY79_12550, htu:Htur_2338, pcay:FRD00_09620, naj:B1756_11370, sle:sle_27560, bwd:CT694_13345, sle:sle_44630, lyt:DWG18_02090, lrs:PX52LOC_02668, mzh:Mzhil_1631, sle:sle_08990, sle:sle_49330, kra:Krad_0362, sle:sle_41320, sle:sle_13040, msao:MYCSP_06030, lum:CNR27_03315, sle:sle_51060, sle:sle_02160, sle:sle_42240, sle:sle_00980, sle:sle_56330, sle:sle_50870, fmo:C4N19_00565, bhy:BHWA1_01411, sle:sle_21680, splb:SFPGR_29170, scw:TU94_23245, sle:sle_21470, sle:sle_11780, sle:sle_03050, sle:sle_44740, sle:sle_11490, sle:sle_10770, sle:sle_51860, mcab:HXZ27_13435, sle:sle_47670, sle:sle_65890, hoh:Hoch_2162, sle:sle_27290, sle:sle_37550, salr:FQU85_09020, goh:B932_3088, fal:FRAAL1289, sle:sle_32050, sct:SCAT_p1305, teh:GKE56_14130, sle:sle_14680, ag:BAC00523, sle:sle_17110, sle:sle_15730, sle:sle_20710, sle:sle_45140, sle:sle_15920, sle:sle_16070